ethanol degradation III in an organism or community that the file does not name
Subsystem of filtered-Reactions.tbl (DriesClose/Validation-PaRMMoSaHN), a genome-scale metabolic model of an organism or community that the file does not name. It holds 28 reactions and 1 gene.

- H2O + NADP + 2,5-Dioxopentanoate <=> 2 H+ + 2-Oxoglutarate + NADPH in the cytosol. 2,5-dioxopentanoate:NADP+ 5-oxidoreductase (EC 1.2.1.3, 1.1.1.70), encoded by EGBHEG_12345. KEGG R00264; MetaNetX MNXR106443.
- H2O + NAD + Acetaldehyde => 2 H+ + NADH + Acetate in the cytosol. Acetaldehyde:NAD+ oxidoreductase (EC 1.2.1.3, 1.1.1.70), encoded by EGBHEG_12345. KEGG R00710; MetaNetX MNXR95749.
- ATP + CoA + Acetate => PPi + H+ + AMP + Acetyl-CoA in the cytosol. Acetate:CoA ligase (AMP-forming) (EC 6.2.1.1), no gene assigned. KEGG R00235; MetaNetX MNXR95413.
- ATP + Acetate => PPi + Acetyl adenylate in the cytosol. ATP:acetate adenylyltransferase (EC 6.2.1.1), no gene assigned. KEGG R00316; MetaNetX MNXR105307.
- CoA + Acetyl adenylate => H+ + AMP + Acetyl-CoA in the cytosol. acetyl adenylate:CoA acetyltransferase (EC 6.2.1.1), no gene assigned. KEGG R00236; MetaNetX MNXR105304.
- 2 H+ + NADH + beta-Alanine <=> H2O + NAD + 3-Aminopropanal in the cytosol. 3-aminopropanal:NAD+ oxidoreductase (EC 1.2.1.3, 1.1.1.70), encoded by EGBHEG_12345. KEGG R00904; MetaNetX MNXR95748.
- H2O + NAD + D-Glyceraldehyde => 2 H+ + NADH + Glycerate in the cytosol. D-Glyceraldehyde:NAD+ oxidoreductase (EC 1.2.1.3, 1.1.1.70), encoded by EGBHEG_12345. KEGG R01752; MetaNetX MNXR100310.
- H2O + NADP + 4-Aminobutanal => 2 H+ + NADPH + GABA in the cytosol. 4-Aminobutyraldehyde:NAD+ oxidoreductase (EC 1.2.1.3, 1.1.1.70), encoded by EGBHEG_12345. KEGG R01986; MetaNetX MNXR94991.
- H2O + NAD + 4-Aminobutanal => 2 H+ + NADH + GABA in the cytosol. 4-aminobutanal:NAD+ 1-oxidoreductase (EC 1.2.1.3, 1.1.1.70), encoded by EGBHEG_12345. KEGG R02549; MetaNetX MNXR95191.
- H2O + NAD + Indoleacetaldehyde <=> 2 H+ + NADH + Indoleacetate in the cytosol. Indole-3-acetaldehyde:NAD+ oxidoreductase (EC 1.2.1.3, 1.1.1.70), encoded by EGBHEG_12345. KEGG R02678; MetaNetX MNXR95744.
- H2O + NAD + 2-Propyn-1-al <=> 2 H+ + NADH + Propynoate in the cytosol. 2-Propyn-1-al:NAD+ oxidoreductase (EC 1.2.1.3, 1.1.1.70), encoded by EGBHEG_12345. KEGG R02940; MetaNetX MNXR107839.
- 2 H2O + NAD + Glucurone => 3 H+ + NADH + D-Glucarate in the cytosol. D-Glucuronolactone:NAD+ oxidoreductase (EC 1.2.1.3, 1.1.1.70), encoded by EGBHEG_12345. KEGG R02957; MetaNetX MNXR95753.
- H2O + NAD + 4-Trimethylammoniobutanal <=> 2 H+ + NADH + gamma-butyrobetaine in the cytosol. 4-Trimethylammoniobutanal:NAD+ 1-oxidoreductase (EC 1.2.1.3, 1.1.1.70), encoded by EGBHEG_12345. KEGG R03283; MetaNetX MNXR108074.
- H2O + NAD + Protocatechuatealdehyde <=> 2 H+ + NADH + Homoprotocatechuate in the cytosol. 3,4-Dihydroxyphenylacetaldehyde:NAD+ oxidoreductase (EC 1.2.1.3, 1.1.1.70), encoded by EGBHEG_12345. KEGG R03300; MetaNetX MNXR94831.
- H2O + NAD + 3-Oxo-2-methylpropanoate <=> 2 H+ + NADH + Methylmalonate in the cytosol. (S)-Methylmalonate semialdehyde:NAD+ oxidoreductase (EC 1.2.1.3, 1.1.1.70), encoded by EGBHEG_12345.
- H2O + NAD + Imidazole acetaldehyde <=> 2 H+ + NADH + 4-Imidazoleacetate in the cytosol. Imidazole acetaldehyde:NAD+ oxidoreductase (EC 1.2.1.3, 1.1.1.70), encoded by EGBHEG_12345. KEGG R04065; MetaNetX MNXR95745.
- H2O + NAD + 3alpha,7alpha-Dihydroxy-5beta-cholestan-26-al <=> 2 H+ + NADH + 3alpha,7alpha-Dihydroxy-5beta-cholestanate in the cytosol. 3alpha,7alpha-Dihydroxy-5beta-cholestan-26-al:NAD+ oxidoreductase (EC 1.2.1.3, 1.1.1.70), encoded by EGBHEG_12345. KEGG R04506; MetaNetX MNXR108934.
- H2O + NAD + 3,4-Dihydroxymandelaldehyde <=> 2 H+ + NADH + Dihydroxymandelic acid in the cytosol. 3,4-Dihydroxymandelaldehyde:NAD+ oxidoreductase (EC 1.2.1.3, 1.1.1.70), encoded by EGBHEG_12345. KEGG R04882; MetaNetX MNXR109188.
- H2O + NAD + 3-Methoxy-4-hydroxyphenylglycolaldehyde <=> 2 H+ + NADH + Vanillylmandelic acid in the cytosol. 3-Methoxy-4-hydroxyphenylglycolaldehyde:NAD+ oxidoreductase (EC 1.2.1.3, 1.1.1.70), encoded by EGBHEG_12345. KEGG R04891; MetaNetX MNXR109196.
- H2O + NAD + 5-Hydroxyindoleacetaldehyde <=> 2 H+ + NADH + 5-Hydroxyindoleacetate in the cytosol. 5-Hydroxyindoleacetaldehyde:NAD+ oxidoreductase (EC 1.2.1.3, 1.1.1.70), encoded by EGBHEG_12345. KEGG R04903; MetaNetX MNXR109205.
- H2O + NAD + N4-Acetylaminobutanal <=> 2 H+ + NADH + 4-Acetamidobutanoate in the cytosol. N4-Acetylaminobutanal:NAD+ oxidoreductase (EC 1.2.1.3, 1.1.1.70), encoded by EGBHEG_12345. KEGG R05050; MetaNetX MNXR101805.
- H2O + NAD + 2-Chloroethanal <=> 2 H+ + NADH + Chloroacetic acid in the cytosol. Chloroacetaldehyde:NAD+ oxidoreductase (EC 1.2.1.3, 1.1.1.70), encoded by EGBHEG_12345. KEGG R05286; MetaNetX MNXR109457.
- H2O + NAD + Perillaldehyde <=> 2 H+ + NADH + Perillic acid in the cytosol. Aldehyde:NAD+ oxidoreductase (EC 1.2.1.3, 1.1.1.70), encoded by EGBHEG_12345. KEGG R06366; MetaNetX MNXR110183.
- H2O + NAD + octanal <=> 2 H+ + NADH + octanoate in the cytosol. 1-octanal dehydrogenase (NAD+) (EC 1.2.1.3, 1.1.1.70), encoded by EGBHEG_12345. MetaNetX MNXR95760.
- H2O + NAD + 1-Octanal <=> 2 H+ + NADH + octanoate in the cytosol. fatty aldehyde dehydrogenase (EC 1.2.1.3, 1.1.1.70), encoded by EGBHEG_12345.
- H2O + NADP + Acetaldehyde => 2 H+ + NADPH + Acetate in the cytosol. aldehyde dehydrogenase, putative / antiquitin, putative (EC 1.2.1.3, 1.1.1.70), encoded by EGBHEG_12345.
- H2O + NAD + 3-Butyn-1-al <=> 2 H+ + NADH + 3-Butynoate in the cytosol. 3-Butyn-1-al:NAD+ oxidoreductase (EC 1.2.1.3, 1.1.1.70), encoded by EGBHEG_12345.
- H2O + NAD + 2-Oxopropanal => 2 H+ + Pyruvate + NADH in the cytosol. ALDEHYDE DEHYDROGENASE (EC 1.2.1.3, 1.1.1.70), encoded by EGBHEG_12345.